Pathway: Nitrogen metabolism - Methanoculleus bourgensis MS2
KEGG pathway mbg00910
Organism: Methanoculleus bourgensis MS2 (Prokaryotes > Archaea > Methanobacteriota > Methanoculleus)
Projected from a reference pathway through KEGG orthologs, so not all of it need apply to this organism.
Class: Metabolism > Energy metabolism

Reactions
Nitrogen => Ammonia. 16 ATP + Nitrogen + 8 Reduced ferredoxin + 8 H+ + 16 H2O <=> 16 Orthophosphate + 16 ADP + 8 Oxidized ferredoxin + 2 Ammonia + Hydrogen (R05185, EC 1.18.6.1). Catalysed by nitrogenase iron protein NifH: nifH (BN140_0328).
Carbamoyl phosphate => Carbamate. ATP + Carbamate <=> ADP + Carbamoyl phosphate (R01395, EC 2.7.2.2). Catalysed by carbamate kinase: arcC (BN140_0126).
Ammonia => L-Glutamine. ATP + L-Glutamate + Ammonia <=> ADP + Orthophosphate + L-Glutamine (R00253, EC 6.3.1.2). Catalysed by glutamine synthetase: glnA1 (BN140_1562), glnA3 (BN140_2412).
L-Glutamate <=> Ammonia. L-Glutamate + NADP+ + H2O <=> 2-Oxoglutarate + Ammonia + NADPH + H+ (R00248, EC 1.4.1.13). Catalysed by glutamate synthase (NADPH) small chain: gltD (BN140_2021).
L-Glutamine => L-Glutamate. 2 L-Glutamate + NADP+ <=> L-Glutamine + 2-Oxoglutarate + NADPH + H+ (R00114, EC 1.4.1.13). Catalysed by glutamate synthase (NADPH) small chain: gltD.
CO2 => HCO3-. HCO3- + H+ <=> CO2 + H2O (R10092, EC 4.2.1.1). Catalysed by carbonic anhydrase: BN140_1917; carbonic anhydrase: BN140_0753.
Hydroxylamine => Ammonia. Ammonia + NAD+ + H2O <=> Hydroxylamine + NADH + H+ (R00143, EC 1.7.99.1). Catalysed by hydroxylamine reductase: BN140_0806.
